ecModel_batch (SysBioChalmers/EnzymeConstrained_humanModels): Vitamin E metabolism (part 4 of 4)
Organism: Homo sapiens
467 reactions and 54 genes.

reaction | equation | compartment | EC | gene rule | PMID
(No12) | 8.4175e-07 prot_Q14032 [extracellular] + pmet_HMR_6433 [mitochondria] => 9-carboxy-alpha-tocotrienol [mitochondria] + acetyl-CoA [mitochondria] + AMP [mitochondria] + H2O2 [mitochondria] + NADH [mitochondria] + PPi [mitochondria] | several | - | BAAT | -
(No13) | 1.8769e-05 prot_P55084 [extracellular] + pmet_HMR_6433 [mitochondria] => 9-carboxy-alpha-tocotrienol [mitochondria] + acetyl-CoA [mitochondria] + AMP [mitochondria] + H2O2 [mitochondria] + NADH [mitochondria] + PPi [mitochondria] | several | - | HADHB | -
(No14) | 1.5288e-07 prot_Q16836 [extracellular] + pmet_HMR_6433 [mitochondria] => 9-carboxy-alpha-tocotrienol [mitochondria] + acetyl-CoA [mitochondria] + AMP [mitochondria] + H2O2 [mitochondria] + NADH [mitochondria] + PPi [mitochondria] | several | - | HADH | -
(No15) | 0.0095785 prot_O14975 [extracellular] + pmet_HMR_6433 [mitochondria] => 9-carboxy-alpha-tocotrienol [mitochondria] + acetyl-CoA [mitochondria] + AMP [mitochondria] + H2O2 [mitochondria] + NADH [mitochondria] + PPi [mitochondria] | several | - | SLC27A2 | -
(No16) | 4.6296e-05 prot_Q5K4L6 [extracellular] + pmet_HMR_6433 [mitochondria] => 9-carboxy-alpha-tocotrienol [mitochondria] + acetyl-CoA [mitochondria] + AMP [mitochondria] + H2O2 [mitochondria] + NADH [mitochondria] + PPi [mitochondria] | several | - | SLC27A3 | -
(No17) | 4.6296e-05 prot_Q4L235 [extracellular] + pmet_HMR_6433 [mitochondria] => 9-carboxy-alpha-tocotrienol [mitochondria] + acetyl-CoA [mitochondria] + AMP [mitochondria] + H2O2 [mitochondria] + NADH [mitochondria] + PPi [mitochondria] | several | - | AASDH | -
(No18) | 12.8601 prot_Q15067 [extracellular] + pmet_HMR_6433 [mitochondria] => 9-carboxy-alpha-tocotrienol [mitochondria] + acetyl-CoA [mitochondria] + AMP [mitochondria] + H2O2 [mitochondria] + NADH [mitochondria] + PPi [mitochondria] | several | - | ACOX1 | -
(No19) | 4.6296e-05 prot_Q96CM8 [extracellular] + pmet_HMR_6433 [mitochondria] => 9-carboxy-alpha-tocotrienol [mitochondria] + acetyl-CoA [mitochondria] + AMP [mitochondria] + H2O2 [mitochondria] + NADH [mitochondria] + PPi [mitochondria] | several | - | ACSF2 | -
(No20) | 4.6296e-05 prot_Q6P1M0 [extracellular] + pmet_HMR_6433 [mitochondria] => 9-carboxy-alpha-tocotrienol [mitochondria] + acetyl-CoA [mitochondria] + AMP [mitochondria] + H2O2 [mitochondria] + NADH [mitochondria] + PPi [mitochondria] | several | - | SLC27A4 | -
(No21) | 1.8769e-05 prot_P42765 [extracellular] + pmet_HMR_6433 [mitochondria] => 9-carboxy-alpha-tocotrienol [mitochondria] + acetyl-CoA [mitochondria] + AMP [mitochondria] + H2O2 [mitochondria] + NADH [mitochondria] + PPi [mitochondria] | several | - | ACAA2 | -
(No22) | 1.0175e-05 prot_P42126 [extracellular] + pmet_HMR_6433 [mitochondria] => 9-carboxy-alpha-tocotrienol [mitochondria] + acetyl-CoA [mitochondria] + AMP [mitochondria] + H2O2 [mitochondria] + NADH [mitochondria] + PPi [mitochondria] | several | - | ECI1 | -
(No23) | 4.6296e-05 prot_Q4G176 [extracellular] + pmet_HMR_6433 [mitochondria] => 9-carboxy-alpha-tocotrienol [mitochondria] + acetyl-CoA [mitochondria] + AMP [mitochondria] + H2O2 [mitochondria] + NADH [mitochondria] + PPi [mitochondria] | several | - | ACSF3 | -
(No24) | 8.4175e-07 prot_Q8N9L9 [extracellular] + pmet_HMR_6433 [mitochondria] => 9-carboxy-alpha-tocotrienol [mitochondria] + acetyl-CoA [mitochondria] + AMP [mitochondria] + H2O2 [mitochondria] + NADH [mitochondria] + PPi [mitochondria] | several | - | ACOT4 | -
(No25) | 8.4175e-07 prot_Q86TX2 [extracellular] + pmet_HMR_6433 [mitochondria] => 9-carboxy-alpha-tocotrienol [mitochondria] + acetyl-CoA [mitochondria] + AMP [mitochondria] + H2O2 [mitochondria] + NADH [mitochondria] + PPi [mitochondria] | several | - | ACOT1 | -
(No26) | 1.0175e-05 prot_O75521 [extracellular] + pmet_HMR_6433 [mitochondria] => 9-carboxy-alpha-tocotrienol [mitochondria] + acetyl-CoA [mitochondria] + AMP [mitochondria] + H2O2 [mitochondria] + NADH [mitochondria] + PPi [mitochondria] | several | - | ECI2 | -
(No27) | 4.5612e-06 prot_Q9UHK6 [extracellular] + pmet_HMR_6433 [mitochondria] => 9-carboxy-alpha-tocotrienol [mitochondria] + acetyl-CoA [mitochondria] + AMP [mitochondria] + H2O2 [mitochondria] + NADH [mitochondria] + PPi [mitochondria] | several | - | AMACR | -
(No28) | 6.4094e-05 prot_Q9NUI1 [extracellular] + pmet_HMR_6433 [mitochondria] => 9-carboxy-alpha-tocotrienol [mitochondria] + acetyl-CoA [mitochondria] + AMP [mitochondria] + H2O2 [mitochondria] + NADH [mitochondria] + PPi [mitochondria] | several | - | DECR2 | -
(No2) | 1.5288e-07 prot_Q99714 [extracellular] + pmet_HMR_6432 [mitochondria] => 11-carboxy-alpha-tocotrienol [mitochondria] + AMP [mitochondria] + H2O2 [mitochondria] + NADH [mitochondria] + PPi [mitochondria] + propanoyl-CoA [mitochondria] | several | - | HSD17B10 | -
(No3) | 2.3837e-06 prot_P40939 [extracellular] + pmet_HMR_6432 [mitochondria] => 11-carboxy-alpha-tocotrienol [mitochondria] + AMP [mitochondria] + H2O2 [mitochondria] + NADH [mitochondria] + PPi [mitochondria] + propanoyl-CoA [mitochondria] | several | - | HADHA | -
(No4) | 12.8601 prot_O15254 [extracellular] + pmet_HMR_6432 [mitochondria] => 11-carboxy-alpha-tocotrienol [mitochondria] + AMP [mitochondria] + H2O2 [mitochondria] + NADH [mitochondria] + PPi [mitochondria] + propanoyl-CoA [mitochondria] | several | - | ACOX3 | -
(No5) | 8.4175e-07 prot_O00154 [extracellular] + pmet_HMR_6432 [mitochondria] => 11-carboxy-alpha-tocotrienol [mitochondria] + AMP [mitochondria] + H2O2 [mitochondria] + NADH [mitochondria] + PPi [mitochondria] + propanoyl-CoA [mitochondria] | several | - | ACOT7 | -
(No6) | 1.5964e-07 prot_O14734 [extracellular] + pmet_HMR_6432 [mitochondria] => 11-carboxy-alpha-tocotrienol [mitochondria] + AMP [mitochondria] + H2O2 [mitochondria] + NADH [mitochondria] + PPi [mitochondria] + propanoyl-CoA [mitochondria] | several | - | ACOT8 | -
(No7) | 8.4175e-07 prot_P49753 [extracellular] + pmet_HMR_6432 [mitochondria] => 11-carboxy-alpha-tocotrienol [mitochondria] + AMP [mitochondria] + H2O2 [mitochondria] + NADH [mitochondria] + PPi [mitochondria] + propanoyl-CoA [mitochondria] | several | - | ACOT2 | -
(No8) | 4.9017e-08 prot_P30084 [extracellular] + pmet_HMR_6432 [mitochondria] => 11-carboxy-alpha-tocotrienol [mitochondria] + AMP [mitochondria] + H2O2 [mitochondria] + NADH [mitochondria] + PPi [mitochondria] + propanoyl-CoA [mitochondria] | several | - | ECHS1 | -
(No9) | 4.6296e-05 prot_Q6PCB7 [extracellular] + pmet_HMR_6432 [mitochondria] => 11-carboxy-alpha-tocotrienol [mitochondria] + AMP [mitochondria] + H2O2 [mitochondria] + NADH [mitochondria] + PPi [mitochondria] + propanoyl-CoA [mitochondria] | several | - | SLC27A1 | -
(No10) | 1.4172e-06 prot_P51659 [extracellular] + pmet_HMR_6432 [mitochondria] => 11-carboxy-alpha-tocotrienol [mitochondria] + AMP [mitochondria] + H2O2 [mitochondria] + NADH [mitochondria] + PPi [mitochondria] + propanoyl-CoA [mitochondria] | several | - | HSD17B4 | -
(No11) | 8.4175e-07 prot_Q14032 [extracellular] + pmet_HMR_6432 [mitochondria] => 11-carboxy-alpha-tocotrienol [mitochondria] + AMP [mitochondria] + H2O2 [mitochondria] + NADH [mitochondria] + PPi [mitochondria] + propanoyl-CoA [mitochondria] | several | - | BAAT | -
(No12) | 1.8769e-05 prot_P55084 [extracellular] + pmet_HMR_6432 [mitochondria] => 11-carboxy-alpha-tocotrienol [mitochondria] + AMP [mitochondria] + H2O2 [mitochondria] + NADH [mitochondria] + PPi [mitochondria] + propanoyl-CoA [mitochondria] | several | - | HADHB | -
(No13) | 1.5288e-07 prot_Q16836 [extracellular] + pmet_HMR_6432 [mitochondria] => 11-carboxy-alpha-tocotrienol [mitochondria] + AMP [mitochondria] + H2O2 [mitochondria] + NADH [mitochondria] + PPi [mitochondria] + propanoyl-CoA [mitochondria] | several | - | HADH | -
(No14) | 0.0095785 prot_O14975 [extracellular] + pmet_HMR_6432 [mitochondria] => 11-carboxy-alpha-tocotrienol [mitochondria] + AMP [mitochondria] + H2O2 [mitochondria] + NADH [mitochondria] + PPi [mitochondria] + propanoyl-CoA [mitochondria] | several | - | SLC27A2 | -
(No15) | 4.6296e-05 prot_Q5K4L6 [extracellular] + pmet_HMR_6432 [mitochondria] => 11-carboxy-alpha-tocotrienol [mitochondria] + AMP [mitochondria] + H2O2 [mitochondria] + NADH [mitochondria] + PPi [mitochondria] + propanoyl-CoA [mitochondria] | several | - | SLC27A3 | -
(No16) | 4.6296e-05 prot_Q4L235 [extracellular] + pmet_HMR_6432 [mitochondria] => 11-carboxy-alpha-tocotrienol [mitochondria] + AMP [mitochondria] + H2O2 [mitochondria] + NADH [mitochondria] + PPi [mitochondria] + propanoyl-CoA [mitochondria] | several | - | AASDH | -
(No17) | 12.8601 prot_Q15067 [extracellular] + pmet_HMR_6432 [mitochondria] => 11-carboxy-alpha-tocotrienol [mitochondria] + AMP [mitochondria] + H2O2 [mitochondria] + NADH [mitochondria] + PPi [mitochondria] + propanoyl-CoA [mitochondria] | several | - | ACOX1 | -
(No18) | 4.6296e-05 prot_Q96CM8 [extracellular] + pmet_HMR_6432 [mitochondria] => 11-carboxy-alpha-tocotrienol [mitochondria] + AMP [mitochondria] + H2O2 [mitochondria] + NADH [mitochondria] + PPi [mitochondria] + propanoyl-CoA [mitochondria] | several | - | ACSF2 | -
(No19) | 4.6296e-05 prot_Q6P1M0 [extracellular] + pmet_HMR_6432 [mitochondria] => 11-carboxy-alpha-tocotrienol [mitochondria] + AMP [mitochondria] + H2O2 [mitochondria] + NADH [mitochondria] + PPi [mitochondria] + propanoyl-CoA [mitochondria] | several | - | SLC27A4 | -
(No20) | 1.8769e-05 prot_P42765 [extracellular] + pmet_HMR_6432 [mitochondria] => 11-carboxy-alpha-tocotrienol [mitochondria] + AMP [mitochondria] + H2O2 [mitochondria] + NADH [mitochondria] + PPi [mitochondria] + propanoyl-CoA [mitochondria] | several | - | ACAA2 | -
(No21) | 4.6296e-05 prot_Q4G176 [extracellular] + pmet_HMR_6432 [mitochondria] => 11-carboxy-alpha-tocotrienol [mitochondria] + AMP [mitochondria] + H2O2 [mitochondria] + NADH [mitochondria] + PPi [mitochondria] + propanoyl-CoA [mitochondria] | several | - | ACSF3 | -
(No22) | 8.4175e-07 prot_Q8N9L9 [extracellular] + pmet_HMR_6432 [mitochondria] => 11-carboxy-alpha-tocotrienol [mitochondria] + AMP [mitochondria] + H2O2 [mitochondria] + NADH [mitochondria] + PPi [mitochondria] + propanoyl-CoA [mitochondria] | several | - | ACOT4 | -
(No23) | 8.4175e-07 prot_Q86TX2 [extracellular] + pmet_HMR_6432 [mitochondria] => 11-carboxy-alpha-tocotrienol [mitochondria] + AMP [mitochondria] + H2O2 [mitochondria] + NADH [mitochondria] + PPi [mitochondria] + propanoyl-CoA [mitochondria] | several | - | ACOT1 | -
(No24) | 4.5612e-06 prot_Q9UHK6 [extracellular] + pmet_HMR_6432 [mitochondria] => 11-carboxy-alpha-tocotrienol [mitochondria] + AMP [mitochondria] + H2O2 [mitochondria] + NADH [mitochondria] + PPi [mitochondria] + propanoyl-CoA [mitochondria] | several | - | AMACR | -
(arm) | gamma-tocotrienol + H+ + NADPH + O2 => pmet_HMR_6441 | cytosol | - | CYP4F11 or CYP4F22 or CYP4F2 or CYP4F8 or CYP4F3 | -
(No1) | 0.0006065 prot_Q9HBI6 [extracellular] + pmet_HMR_6441 [cytosol] => 13-hydroxy-gamma-tocotrienol [cytosol] + H2O [cytosol] + NADP+ [cytosol] | several | - | CYP4F11 | -
(No2) | 0.00010808 prot_Q6NT55 [extracellular] + pmet_HMR_6441 [cytosol] => 13-hydroxy-gamma-tocotrienol [cytosol] + H2O [cytosol] + NADP+ [cytosol] | several | - | CYP4F22 | -
(No3) | 0.0006065 prot_P78329 [extracellular] + pmet_HMR_6441 [cytosol] => 13-hydroxy-gamma-tocotrienol [cytosol] + H2O [cytosol] + NADP+ [cytosol] | several | - | CYP4F2 | -
(No4) | 2.1786e-05 prot_P98187 [extracellular] + pmet_HMR_6441 [cytosol] => 13-hydroxy-gamma-tocotrienol [cytosol] + H2O [cytosol] + NADP+ [cytosol] | several | - | CYP4F8 | -
(No5) | 9.1075e-06 prot_Q08477 [extracellular] + pmet_HMR_6441 [cytosol] => 13-hydroxy-gamma-tocotrienol [cytosol] + H2O [cytosol] + NADP+ [cytosol] | several | - | CYP4F3 | -
(arm) | gamma-tocotrienol + H+ + NADPH + O2 => pmet_HMR_6442 | endoplasmic reticulum | - | CYP4F11 or CYP4F22 or CYP4F2 or CYP4F8 or CYP4F3 | -
(No1) | 0.0006065 prot_Q9HBI6 [extracellular] + pmet_HMR_6442 [endoplasmic reticulum] => 13-hydroxy-gamma-tocotrienol [endoplasmic reticulum] + H2O [endoplasmic reticulum] + NADP+ [endoplasmic reticulum] | several | - | CYP4F11 | -
(arm) | 13-hydroxy-gamma-tocotrienol + NADPH + O2 => pmet_HMR_6444 | endoplasmic reticulum | - | CYP4F11 or CYP4F22 or CYP4F2 or CYP4F8 or CYP4F3 | -
(No1) | 0.0006065 prot_Q9HBI6 [extracellular] + pmet_HMR_6444 [endoplasmic reticulum] => 13-carboxy-gamma-tocotrienol [endoplasmic reticulum] + H+ [endoplasmic reticulum] + H2O [endoplasmic reticulum] + NADP+ [endoplasmic reticulum] | several | - | CYP4F11 | -
(No2) | 0.00010808 prot_Q6NT55 [extracellular] + pmet_HMR_6444 [endoplasmic reticulum] => 13-carboxy-gamma-tocotrienol [endoplasmic reticulum] + H+ [endoplasmic reticulum] + H2O [endoplasmic reticulum] + NADP+ [endoplasmic reticulum] | several | - | CYP4F22 | -
(No3) | 0.0006065 prot_P78329 [extracellular] + pmet_HMR_6444 [endoplasmic reticulum] => 13-carboxy-gamma-tocotrienol [endoplasmic reticulum] + H+ [endoplasmic reticulum] + H2O [endoplasmic reticulum] + NADP+ [endoplasmic reticulum] | several | - | CYP4F2 | -
(No4) | 2.1786e-05 prot_P98187 [extracellular] + pmet_HMR_6444 [endoplasmic reticulum] => 13-carboxy-gamma-tocotrienol [endoplasmic reticulum] + H+ [endoplasmic reticulum] + H2O [endoplasmic reticulum] + NADP+ [endoplasmic reticulum] | several | - | CYP4F8 | -
(No5) | 9.1075e-06 prot_Q08477 [extracellular] + pmet_HMR_6444 [endoplasmic reticulum] => 13-carboxy-gamma-tocotrienol [endoplasmic reticulum] + H+ [endoplasmic reticulum] + H2O [endoplasmic reticulum] + NADP+ [endoplasmic reticulum] | several | - | CYP4F3 | -
(No2) | 0.00010808 prot_Q6NT55 [extracellular] + pmet_HMR_6442 [endoplasmic reticulum] => 13-hydroxy-gamma-tocotrienol [endoplasmic reticulum] + H2O [endoplasmic reticulum] + NADP+ [endoplasmic reticulum] | several | - | CYP4F22 | -
(No3) | 0.0006065 prot_P78329 [extracellular] + pmet_HMR_6442 [endoplasmic reticulum] => 13-hydroxy-gamma-tocotrienol [endoplasmic reticulum] + H2O [endoplasmic reticulum] + NADP+ [endoplasmic reticulum] | several | - | CYP4F2 | -
(No4) | 2.1786e-05 prot_P98187 [extracellular] + pmet_HMR_6442 [endoplasmic reticulum] => 13-hydroxy-gamma-tocotrienol [endoplasmic reticulum] + H2O [endoplasmic reticulum] + NADP+ [endoplasmic reticulum] | several | - | CYP4F8 | -
(No5) | 9.1075e-06 prot_Q08477 [extracellular] + pmet_HMR_6442 [endoplasmic reticulum] => 13-hydroxy-gamma-tocotrienol [endoplasmic reticulum] + H2O [endoplasmic reticulum] + NADP+ [endoplasmic reticulum] | several | - | CYP4F3 | -
(arm) | gamma-tocopherol + H+ + NADPH + O2 => pmet_HMR_6464 | cytosol | - | CYP4F11 or CYP4F22 or CYP4F2 or CYP4F8 or CYP4F3 | -
(No1) | 0.0006065 prot_Q9HBI6 [extracellular] + pmet_HMR_6464 [cytosol] => 13-hydroxy-gamma-tocopherol [cytosol] + H2O [cytosol] + NADP+ [cytosol] | several | - | CYP4F11 | -
(arm) | 13-hydroxy-gamma-tocopherol + NADPH + O2 => pmet_HMR_6466 | cytosol | - | CYP4F11 or CYP4F22 or CYP4F2 or CYP4F8 or CYP4F3 | -
(No1) | 0.0006065 prot_Q9HBI6 [extracellular] + pmet_HMR_6466 [cytosol] => 13-carboxy-gamma-tocopherol [cytosol] + H+ [cytosol] + H2O [cytosol] + NADP+ [cytosol] | several | - | CYP4F11 | -
(No2) | 0.00010808 prot_Q6NT55 [extracellular] + pmet_HMR_6466 [cytosol] => 13-carboxy-gamma-tocopherol [cytosol] + H+ [cytosol] + H2O [cytosol] + NADP+ [cytosol] | several | - | CYP4F22 | -
(No3) | 0.0006065 prot_P78329 [extracellular] + pmet_HMR_6466 [cytosol] => 13-carboxy-gamma-tocopherol [cytosol] + H+ [cytosol] + H2O [cytosol] + NADP+ [cytosol] | several | - | CYP4F2 | -
(No4) | 2.1786e-05 prot_P98187 [extracellular] + pmet_HMR_6466 [cytosol] => 13-carboxy-gamma-tocopherol [cytosol] + H+ [cytosol] + H2O [cytosol] + NADP+ [cytosol] | several | - | CYP4F8 | -
(No5) | 9.1075e-06 prot_Q08477 [extracellular] + pmet_HMR_6466 [cytosol] => 13-carboxy-gamma-tocopherol [cytosol] + H+ [cytosol] + H2O [cytosol] + NADP+ [cytosol] | several | - | CYP4F3 | -
(No2) | 0.00010808 prot_Q6NT55 [extracellular] + pmet_HMR_6464 [cytosol] => 13-hydroxy-gamma-tocopherol [cytosol] + H2O [cytosol] + NADP+ [cytosol] | several | - | CYP4F22 | -
(No3) | 0.0006065 prot_P78329 [extracellular] + pmet_HMR_6464 [cytosol] => 13-hydroxy-gamma-tocopherol [cytosol] + H2O [cytosol] + NADP+ [cytosol] | several | - | CYP4F2 | -
(No4) | 2.1786e-05 prot_P98187 [extracellular] + pmet_HMR_6464 [cytosol] => 13-hydroxy-gamma-tocopherol [cytosol] + H2O [cytosol] + NADP+ [cytosol] | several | - | CYP4F8 | -
(No5) | 9.1075e-06 prot_Q08477 [extracellular] + pmet_HMR_6464 [cytosol] => 13-hydroxy-gamma-tocopherol [cytosol] + H2O [cytosol] + NADP+ [cytosol] | several | - | CYP4F3 | -
(arm) | gamma-tocopherol + H+ + NADPH + O2 => pmet_HMR_6465 | endoplasmic reticulum | - | CYP4F11 or CYP4F22 or CYP4F2 or CYP4F8 or CYP4F3 | -
(No1) | 0.0006065 prot_Q9HBI6 [extracellular] + pmet_HMR_6465 [endoplasmic reticulum] => 13-hydroxy-gamma-tocopherol [endoplasmic reticulum] + H2O [endoplasmic reticulum] + NADP+ [endoplasmic reticulum] | several | - | CYP4F11 | -
(No2) | 0.00010808 prot_Q6NT55 [extracellular] + pmet_HMR_6465 [endoplasmic reticulum] => 13-hydroxy-gamma-tocopherol [endoplasmic reticulum] + H2O [endoplasmic reticulum] + NADP+ [endoplasmic reticulum] | several | - | CYP4F22 | -
(No3) | 0.0006065 prot_P78329 [extracellular] + pmet_HMR_6465 [endoplasmic reticulum] => 13-hydroxy-gamma-tocopherol [endoplasmic reticulum] + H2O [endoplasmic reticulum] + NADP+ [endoplasmic reticulum] | several | - | CYP4F2 | -
(No4) | 2.1786e-05 prot_P98187 [extracellular] + pmet_HMR_6465 [endoplasmic reticulum] => 13-hydroxy-gamma-tocopherol [endoplasmic reticulum] + H2O [endoplasmic reticulum] + NADP+ [endoplasmic reticulum] | several | - | CYP4F8 | -
(No5) | 9.1075e-06 prot_Q08477 [extracellular] + pmet_HMR_6465 [endoplasmic reticulum] => 13-hydroxy-gamma-tocopherol [endoplasmic reticulum] + H2O [endoplasmic reticulum] + NADP+ [endoplasmic reticulum] | several | - | CYP4F3 | -
(arm) | alpha-tocopherol + H+ + NADPH + O2 => pmet_HMR_6477 | endoplasmic reticulum | - | CYP4F11 or CYP4F22 or CYP4F2 or CYP4F8 or CYP4F3 | -
(No1) | 0.0006065 prot_Q9HBI6 [extracellular] + pmet_HMR_6477 [endoplasmic reticulum] => 13-hydroxy-alpha-tocopherol [endoplasmic reticulum] + H2O [endoplasmic reticulum] + NADP+ [endoplasmic reticulum] | several | - | CYP4F11 | -
(arm) | 13-hydroxy-alpha-tocopherol + NADPH + O2 => pmet_HMR_6479 | endoplasmic reticulum | - | CYP4F11 or CYP4F22 or CYP4F2 or CYP4F8 or CYP4F3 | -
(No1) | 0.0006065 prot_Q9HBI6 [extracellular] + pmet_HMR_6479 [endoplasmic reticulum] => 13-carboxy-alpha-tocopherol [endoplasmic reticulum] + H+ [endoplasmic reticulum] + H2O [endoplasmic reticulum] + NADP+ [endoplasmic reticulum] | several | - | CYP4F11 | -
(No2) | 0.00010808 prot_Q6NT55 [extracellular] + pmet_HMR_6479 [endoplasmic reticulum] => 13-carboxy-alpha-tocopherol [endoplasmic reticulum] + H+ [endoplasmic reticulum] + H2O [endoplasmic reticulum] + NADP+ [endoplasmic reticulum] | several | - | CYP4F22 | -
(No3) | 0.0006065 prot_P78329 [extracellular] + pmet_HMR_6479 [endoplasmic reticulum] => 13-carboxy-alpha-tocopherol [endoplasmic reticulum] + H+ [endoplasmic reticulum] + H2O [endoplasmic reticulum] + NADP+ [endoplasmic reticulum] | several | - | CYP4F2 | -
(No4) | 2.1786e-05 prot_P98187 [extracellular] + pmet_HMR_6479 [endoplasmic reticulum] => 13-carboxy-alpha-tocopherol [endoplasmic reticulum] + H+ [endoplasmic reticulum] + H2O [endoplasmic reticulum] + NADP+ [endoplasmic reticulum] | several | - | CYP4F8 | -
(No5) | 9.1075e-06 prot_Q08477 [extracellular] + pmet_HMR_6479 [endoplasmic reticulum] => 13-carboxy-alpha-tocopherol [endoplasmic reticulum] + H+ [endoplasmic reticulum] + H2O [endoplasmic reticulum] + NADP+ [endoplasmic reticulum] | several | - | CYP4F3 | -
(No2) | 0.00010808 prot_Q6NT55 [extracellular] + pmet_HMR_6477 [endoplasmic reticulum] => 13-hydroxy-alpha-tocopherol [endoplasmic reticulum] + H2O [endoplasmic reticulum] + NADP+ [endoplasmic reticulum] | several | - | CYP4F22 | -
(No3) | 0.0006065 prot_P78329 [extracellular] + pmet_HMR_6477 [endoplasmic reticulum] => 13-hydroxy-alpha-tocopherol [endoplasmic reticulum] + H2O [endoplasmic reticulum] + NADP+ [endoplasmic reticulum] | several | - | CYP4F2 | -
(No4) | 2.1786e-05 prot_P98187 [extracellular] + pmet_HMR_6477 [endoplasmic reticulum] => 13-hydroxy-alpha-tocopherol [endoplasmic reticulum] + H2O [endoplasmic reticulum] + NADP+ [endoplasmic reticulum] | several | - | CYP4F8 | -
(No5) | 9.1075e-06 prot_Q08477 [extracellular] + pmet_HMR_6477 [endoplasmic reticulum] => 13-hydroxy-alpha-tocopherol [endoplasmic reticulum] + H2O [endoplasmic reticulum] + NADP+ [endoplasmic reticulum] | several | - | CYP4F3 | -
(arm) | gamma-carboxyethyl-hydroxychroman + UDP-glucuronate => pmet_HMR_6490 | cytosol | - | UGT2B10 or UGT2A3 or UGT2B28 or UGT3A1 or UGT2B4 or UGT1A6 or UGT3A2 or UGT2B7 or UGT2A1 or UGT2B15 or UGT2B17 or UGT2B11 or UGT1A5 or UGT1A1 or ENSG00000242366 or UGT1A10 or UGT1A3 or UGT1A7 or UGT1A4 | -
(No1) | 1.9399e-07 prot_P36537 [extracellular] + pmet_HMR_6490 [cytosol] => gamma-CEHC-glucuronide [cytosol] + UDP [cytosol] | several | - | UGT2B10 | -
(arm) | gamma-CEHC-glucuronide + H2O => pmet_HMR_6492 | cytosol | - | KL or GUSB | -
(No1) | 1.0064e-06 prot_Q9UEF7 [extracellular] + pmet_HMR_6492 [cytosol] => gamma-carboxyethyl-hydroxychroman [cytosol] + glucuronate [cytosol] + H+ [cytosol] | several | - | KL | -
(reversible) (arm) | gamma-carboxyethyl-hydroxychroman + glucuronate + H+ => pmet_HMR_6492_REV | cytosol | - | KL or GUSB | -
(reversible) (No1) | 1.0064e-06 prot_Q9UEF7 [extracellular] + pmet_HMR_6492_REV [cytosol] => gamma-CEHC-glucuronide [cytosol] + H2O [cytosol] | several | - | KL | -
(reversible) (No2) | 1.0064e-06 prot_P08236 [extracellular] + pmet_HMR_6492_REV [cytosol] => gamma-CEHC-glucuronide [cytosol] + H2O [cytosol] | several | - | GUSB | -
(No2) | 1.0064e-06 prot_P08236 [extracellular] + pmet_HMR_6492 [cytosol] => gamma-carboxyethyl-hydroxychroman [cytosol] + glucuronate [cytosol] + H+ [cytosol] | several | - | GUSB | -
(No2) | 1.9399e-07 prot_Q6UWM9 [extracellular] + pmet_HMR_6490 [cytosol] => gamma-CEHC-glucuronide [cytosol] + UDP [cytosol] | several | - | UGT2A3 | -
(No3) | 1.9399e-07 prot_Q9BY64 [extracellular] + pmet_HMR_6490 [cytosol] => gamma-CEHC-glucuronide [cytosol] + UDP [cytosol] | several | - | UGT2B28 | -
(No4) | 1.9399e-07 prot_Q6NUS8 [extracellular] + pmet_HMR_6490 [cytosol] => gamma-CEHC-glucuronide [cytosol] + UDP [cytosol] | several | - | UGT3A1 | -
(No5) | 1.9399e-07 prot_P06133 [extracellular] + pmet_HMR_6490 [cytosol] => gamma-CEHC-glucuronide [cytosol] + UDP [cytosol] | several | - | UGT2B4 | -
(No6) | 1.9399e-07 prot_P19224 [extracellular] + pmet_HMR_6490 [cytosol] => gamma-CEHC-glucuronide [cytosol] + UDP [cytosol] | several | - | UGT1A6 | -
(No7) | 1.9399e-07 prot_Q3SY77 [extracellular] + pmet_HMR_6490 [cytosol] => gamma-CEHC-glucuronide [cytosol] + UDP [cytosol] | several | - | UGT3A2 | -
(No8) | 1.9399e-07 prot_P16662 [extracellular] + pmet_HMR_6490 [cytosol] => gamma-CEHC-glucuronide [cytosol] + UDP [cytosol] | several | - | UGT2B7 | -
(No9) | 1.9399e-07 prot_Q9Y4X1 [extracellular] + pmet_HMR_6490 [cytosol] => gamma-CEHC-glucuronide [cytosol] + UDP [cytosol] | several | - | UGT2A1 | -
(No10) | 1.9399e-07 prot_P54855 [extracellular] + pmet_HMR_6490 [cytosol] => gamma-CEHC-glucuronide [cytosol] + UDP [cytosol] | several | - | UGT2B15 | -
(No11) | 1.9399e-07 prot_O75795 [extracellular] + pmet_HMR_6490 [cytosol] => gamma-CEHC-glucuronide [cytosol] + UDP [cytosol] | several | - | UGT2B17 | -
(No12) | 1.9399e-07 prot_O75310 [extracellular] + pmet_HMR_6490 [cytosol] => gamma-CEHC-glucuronide [cytosol] + UDP [cytosol] | several | - | UGT2B11 | -
(No13) | 1.9399e-07 prot_P35504 [extracellular] + pmet_HMR_6490 [cytosol] => gamma-CEHC-glucuronide [cytosol] + UDP [cytosol] | several | - | UGT1A5 | -
(No14) | 1.9399e-07 prot_P22309 [extracellular] + pmet_HMR_6490 [cytosol] => gamma-CEHC-glucuronide [cytosol] + UDP [cytosol] | several | - | UGT1A1 | -
(No15) | 1.9399e-07 prot_Q9HAW9 [extracellular] + pmet_HMR_6490 [cytosol] => gamma-CEHC-glucuronide [cytosol] + UDP [cytosol] | several | - | ENSG00000242366 | -
(No16) | 1.9399e-07 prot_Q9HAW8 [extracellular] + pmet_HMR_6490 [cytosol] => gamma-CEHC-glucuronide [cytosol] + UDP [cytosol] | several | - | UGT1A10 | -
(No17) | 1.9399e-07 prot_P35503 [extracellular] + pmet_HMR_6490 [cytosol] => gamma-CEHC-glucuronide [cytosol] + UDP [cytosol] | several | - | UGT1A3 | -
(No18) | 1.9399e-07 prot_Q9HAW7 [extracellular] + pmet_HMR_6490 [cytosol] => gamma-CEHC-glucuronide [cytosol] + UDP [cytosol] | several | - | UGT1A7 | -
(No19) | 1.9399e-07 prot_P22310 [extracellular] + pmet_HMR_6490 [cytosol] => gamma-CEHC-glucuronide [cytosol] + UDP [cytosol] | several | - | UGT1A4 | -
(arm) | 3-carboxy-alpha-chromanol + UDP-glucuronate => pmet_HMR_6495 | cytosol | - | UGT2B10 or UGT2A3 or UGT2B28 or UGT3A1 or UGT2B4 or UGT1A6 or UGT3A2 or UGT2B7 or UGT2A1 or UGT2B15 or UGT2B17 or UGT2B11 or UGT1A5 or UGT1A1 or ENSG00000242366 or UGT1A10 or UGT1A3 or UGT1A7 or UGT1A4 | -
(No1) | 1.9399e-07 prot_P36537 [extracellular] + pmet_HMR_6495 [cytosol] => alpha-CEHC-glucuronide [cytosol] + UDP [cytosol] | several | - | UGT2B10 | -
(arm) | alpha-CEHC-glucuronide + H2O => pmet_HMR_6496 | cytosol | - | KL or GUSB | -
(No1) | 1.0064e-06 prot_Q9UEF7 [extracellular] + pmet_HMR_6496 [cytosol] => 3-carboxy-alpha-chromanol [cytosol] + glucuronate [cytosol] + H+ [cytosol] | several | - | KL | -
(No2) | 1.0064e-06 prot_P08236 [extracellular] + pmet_HMR_6496 [cytosol] => 3-carboxy-alpha-chromanol [cytosol] + glucuronate [cytosol] + H+ [cytosol] | several | - | GUSB | -
(No2) | 1.9399e-07 prot_Q6UWM9 [extracellular] + pmet_HMR_6495 [cytosol] => alpha-CEHC-glucuronide [cytosol] + UDP [cytosol] | several | - | UGT2A3 | -
(No3) | 1.9399e-07 prot_Q9BY64 [extracellular] + pmet_HMR_6495 [cytosol] => alpha-CEHC-glucuronide [cytosol] + UDP [cytosol] | several | - | UGT2B28 | -
(No4) | 1.9399e-07 prot_Q6NUS8 [extracellular] + pmet_HMR_6495 [cytosol] => alpha-CEHC-glucuronide [cytosol] + UDP [cytosol] | several | - | UGT3A1 | -
(No5) | 1.9399e-07 prot_P06133 [extracellular] + pmet_HMR_6495 [cytosol] => alpha-CEHC-glucuronide [cytosol] + UDP [cytosol] | several | - | UGT2B4 | -
(No6) | 1.9399e-07 prot_P19224 [extracellular] + pmet_HMR_6495 [cytosol] => alpha-CEHC-glucuronide [cytosol] + UDP [cytosol] | several | - | UGT1A6 | -
(No7) | 1.9399e-07 prot_Q3SY77 [extracellular] + pmet_HMR_6495 [cytosol] => alpha-CEHC-glucuronide [cytosol] + UDP [cytosol] | several | - | UGT3A2 | -
(No8) | 1.9399e-07 prot_P16662 [extracellular] + pmet_HMR_6495 [cytosol] => alpha-CEHC-glucuronide [cytosol] + UDP [cytosol] | several | - | UGT2B7 | -
(No9) | 1.9399e-07 prot_Q9Y4X1 [extracellular] + pmet_HMR_6495 [cytosol] => alpha-CEHC-glucuronide [cytosol] + UDP [cytosol] | several | - | UGT2A1 | -
(No10) | 1.9399e-07 prot_P54855 [extracellular] + pmet_HMR_6495 [cytosol] => alpha-CEHC-glucuronide [cytosol] + UDP [cytosol] | several | - | UGT2B15 | -
(No11) | 1.9399e-07 prot_O75795 [extracellular] + pmet_HMR_6495 [cytosol] => alpha-CEHC-glucuronide [cytosol] + UDP [cytosol] | several | - | UGT2B17 | -
(No12) | 1.9399e-07 prot_O75310 [extracellular] + pmet_HMR_6495 [cytosol] => alpha-CEHC-glucuronide [cytosol] + UDP [cytosol] | several | - | UGT2B11 | -
(No13) | 1.9399e-07 prot_P35504 [extracellular] + pmet_HMR_6495 [cytosol] => alpha-CEHC-glucuronide [cytosol] + UDP [cytosol] | several | - | UGT1A5 | -
(No14) | 1.9399e-07 prot_P22309 [extracellular] + pmet_HMR_6495 [cytosol] => alpha-CEHC-glucuronide [cytosol] + UDP [cytosol] | several | - | UGT1A1 | -
(No15) | 1.9399e-07 prot_Q9HAW9 [extracellular] + pmet_HMR_6495 [cytosol] => alpha-CEHC-glucuronide [cytosol] + UDP [cytosol] | several | - | ENSG00000242366 | -
(No16) | 1.9399e-07 prot_Q9HAW8 [extracellular] + pmet_HMR_6495 [cytosol] => alpha-CEHC-glucuronide [cytosol] + UDP [cytosol] | several | - | UGT1A10 | -
(No17) | 1.9399e-07 prot_P35503 [extracellular] + pmet_HMR_6495 [cytosol] => alpha-CEHC-glucuronide [cytosol] + UDP [cytosol] | several | - | UGT1A3 | -
(No18) | 1.9399e-07 prot_Q9HAW7 [extracellular] + pmet_HMR_6495 [cytosol] => alpha-CEHC-glucuronide [cytosol] + UDP [cytosol] | several | - | UGT1A7 | -
(No19) | 1.9399e-07 prot_P22310 [extracellular] + pmet_HMR_6495 [cytosol] => alpha-CEHC-glucuronide [cytosol] + UDP [cytosol] | several | - | UGT1A4 | -